One subsystem of ML_bin_26_pep (JianfengLiu1/Biohydrogen_GEMs_iMeta), a genome-scale metabolic model of an organism or community that the file does not name: 3 reactions.
The model file names no subsystems; reactions are grouped by the subsystem or pathway that their identifiers have in BiGG, VMH, KEGG or MetaCyc, so a group may be only a fragment of its pathway.

1. FMNH2 dependent monooxygenase
   Reduced FMN + O2 + Taurine → Aminoacetaldehyde + FMN C17H19N4O9P + H2O + H+ + Sulfite  (cytosol)

2. Aminoacetaldehyde oxidation
   Aminoacetaldehyde + H2O + NAD+ ⇌ Glycine + 2 H+ + NADH  (cytosol)

3. Metanesulfonate reductase  NADPH2, EC 1.8.2.2
   Methanethiol + 3 H2O + 3 NADP+ ⇌ 4 H+ + Methanesulfonate + 3 NADPH  (cytosol)

Subsystem: Sulfur metabolism